Pathway: Carbon metabolism - Pantoea sp. PSNIH2
KEGG pathway panp01200
Organism: Pantoea sp. PSNIH2 (Prokaryotes > Bacteria > Enterobacteria > Pantoea)
Projected from a reference pathway through KEGG orthologs, so not all of it need apply to this organism.
Class: Pathway map

Carbon metabolism is the most basic aspect of life. This map presents an overall view of central carbon metabolism, where the number of carbons is shown for each compound denoted by a circle, excluding a cofactor (CoA, CoM, THF, or THMPT) that is replaced by an asterisk. The map contains carbon utilization pathways of glycolysis (map00010), pentose phosphate pathway (map00030), and citrate cycle (map00020), and six known carbon fixation pathways (map00710 and map00720) as well as some pathways of methane metabolism (map00680). The six carbon fixation pathways are: (1) reductive pentose phosphate cycle (Calvin cycle) in plants and cyanobacteria that perform oxygenic photosynthesis, (2) reductive citrate cycle in photosynthetic green sulfur bacteria and some chemolithoautotrophs, (3) 3-hydroxypropionate bi-cycle in photosynthetic green nonsulfur bacteria, two variants of 4-hydroxybutyrate pathways in Crenarchaeota called (4) hydroxypropionate-hydroxybutyrate cycle and (5) dicarboxylate-hydroxybutyrate cycle, and (6) reductive acetyl-CoA pathway in methanogenic bacteria.

Pentose phosphate pathway (Pentose phosphate cycle) (module M00004, complete in this genome):
(1) beta-D-Glucose 6-phosphate => D-Glucono-1,5-lactone 6-phosphate. beta-D-Glucose 6-phosphate + NADP+ <=> D-Glucono-1,5-lactone 6-phosphate + NADPH + H+ (R02736, EC 1.1.1.363, 1.1.1.49). Catalysed by glucose-6-phosphate 1-dehydrogenase: PSNIH2_06455, PSNIH2_12375. Alternatively: beta-D-Glucose 6-phosphate + NAD+ <=> D-Glucono-1,5-lactone 6-phosphate + NADH + H+ (R10907, EC 1.1.1.363). Catalysed by glucose-6-phosphate 1-dehydrogenase: PSNIH2_06455, PSNIH2_12375.
(2) D-Glucono-1,5-lactone 6-phosphate => 6-Phospho-D-gluconate. D-Glucono-1,5-lactone 6-phosphate + H2O <=> 6-Phospho-D-gluconate (R02035, EC 3.1.1.31). Catalysed by 6-phosphogluconolactonase: PSNIH2_00755, PSNIH2_11810.
(3) 6-Phospho-D-gluconate => D-Ribulose 5-phosphate. 6-Phospho-D-gluconate + NADP+ <=> D-Ribulose 5-phosphate + CO2 + NADPH + H+ (R01528, EC 1.1.1.44). Catalysed by 6-phosphogluconate dehydrogenase: PSNIH2_05165. Alternatively: 6-Phospho-D-gluconate + NAD+ <=> D-Ribulose 5-phosphate + CO2 + NADH + H+ (R10221, EC 1.1.1.343). Catalysed by 6-phosphogluconate dehydrogenase: PSNIH2_05165.
(4) D-Ribulose 5-phosphate <=> D-Xylulose 5-phosphate (R01529, EC 5.1.3.1). Catalysed by ribulose-phosphate 3-epimerase: PSNIH2_18935.
(5) From the product of step 3: D-Ribulose 5-phosphate <=> D-Ribose 5-phosphate. D-Ribose 5-phosphate <=> D-Ribulose 5-phosphate (R01056, EC 5.3.1.6). Catalysed by ribose 5-phosphate isomerase A: PSNIH2_01860.
(6) D-Ribose 5-phosphate + D-Xylulose 5-phosphate <=> Sedoheptulose 7-phosphate + D-Glyceraldehyde 3-phosphate. Sedoheptulose 7-phosphate + D-Glyceraldehyde 3-phosphate <=> D-Ribose 5-phosphate + D-Xylulose 5-phosphate (R01641, EC 2.2.1.1). Catalysed by transketolase: PSNIH2_01815, PSNIH2_03620, PSNIH2_04230, PSNIH2_04235, PSNIH2_04890, PSNIH2_04895.
(7) Sedoheptulose 7-phosphate + D-Glyceraldehyde 3-phosphate <=> D-Erythrose 4-phosphate + D-Fructose 6-phosphate (R08575, EC 2.2.1.2). Catalysed by transaldolase: PSNIH2_03625, PSNIH2_14735.
(8) D-Erythrose 4-phosphate + D-Xylulose 5-phosphate <=> D-Fructose 6-phosphate + D-Glyceraldehyde 3-phosphate. D-Fructose 6-phosphate + D-Glyceraldehyde 3-phosphate <=> D-Erythrose 4-phosphate + D-Xylulose 5-phosphate (R01067, EC 2.2.1.1). Catalysed by transketolase: PSNIH2_01815, PSNIH2_03620, PSNIH2_04230, PSNIH2_04235, PSNIH2_04890, PSNIH2_04895.
(9) D-Fructose 6-phosphate <=> alpha-D-Glucose 6-phosphate. alpha-D-Glucose 6-phosphate <=> D-Fructose 6-phosphate (R13199, EC 5.3.1.9). Catalysed by glucose-6-phosphate isomerase: pgi (PSNIH2_19590).
(10) alpha-D-Glucose 6-phosphate <=> beta-D-Glucose 6-phosphate (R02739, EC 5.3.1.9). Catalysed by glucose-6-phosphate isomerase: pgi.

Glycolysis (Embden-Meyerhof pathway), glucose => pyruvate (module M00001, complete in this genome):
(1) alpha-D-Glucose => alpha-D-Glucose 6-phosphate. ATP + alpha-D-Glucose <=> ADP + alpha-D-Glucose 6-phosphate (R01786, EC 2.7.1.2). Catalysed by glucokinase: glk (PSNIH2_03835).
(2) alpha-D-Glucose 6-phosphate <=> D-Fructose 6-phosphate. Reaction R13199 (pgi), as in step 9 of module M00004.
(3) D-Fructose 6-phosphate => D-Fructose 1,6-bisphosphate. ATP + D-Fructose 6-phosphate <=> ADP + D-Fructose 1,6-bisphosphate (R00756, EC 2.7.1.11). Catalysed by 6-phosphofructokinase 1: PSNIH2_16935.
(4) D-Fructose 1,6-bisphosphate <=> Glycerone phosphate + D-Glyceraldehyde 3-phosphate (R01068, EC 4.1.2.13). Catalysed by fructose-bisphosphate aldolase, class II: PSNIH2_01835; fructose-bisphosphate aldolase, class I: PSNIH2_04945.
(5) Glycerone phosphate <=> D-Glyceraldehyde 3-phosphate. D-Glyceraldehyde 3-phosphate <=> Glycerone phosphate (R01015, EC 5.3.1.1). Catalysed by triosephosphate isomerase (TIM): PSNIH2_16920.
(6) D-Glyceraldehyde 3-phosphate <=> 3-Phospho-D-glyceroyl phosphate. D-Glyceraldehyde 3-phosphate + Orthophosphate + NAD+ <=> 3-Phospho-D-glyceroyl phosphate + NADH + H+ (R01061, EC 1.2.1.12). Catalysed by glyceraldehyde 3-phosphate dehydrogenase (phosphorylating): PSNIH2_07305.
(7) 3-Phospho-D-glyceroyl phosphate <=> 3-Phospho-D-glycerate. ATP + 3-Phospho-D-glycerate <=> ADP + 3-Phospho-D-glyceroyl phosphate (R01512, EC 2.7.2.3). Catalysed by phosphoglycerate kinase: PSNIH2_01830.
(8) 3-Phospho-D-glycerate <=> 2-Phospho-D-glycerate. 2-Phospho-D-glycerate <=> 3-Phospho-D-glycerate (R01518, EC 5.4.2.11). Catalysed by 2,3-bisphosphoglycerate-dependent phosphoglycerate mutase: gpmA (PSNIH2_11865); 2,3-bisphosphoglycerate-dependent phosphoglycerate mutase: PSNIH2_14780.
(9) 2-Phospho-D-glycerate <=> Phosphoenolpyruvate. 2-Phospho-D-glycerate <=> Phosphoenolpyruvate + H2O (R00658, EC 4.2.1.11). Catalysed by enolase 1/2/3: eno (PSNIH2_02370).
(10) Phosphoenolpyruvate => Pyruvate. ATP + Pyruvate <=> ADP + Phosphoenolpyruvate (R00200, EC 2.7.1.40). Catalysed by pyruvate kinase: PSNIH2_06445, PSNIH2_08755.

Citrate cycle (TCA cycle, Krebs cycle) (module M00009, complete in this genome):
(1) Acetyl-CoA + Oxaloacetate <=> Citrate. Citrate + CoA <=> Acetyl-CoA + H2O + Oxaloacetate (R00351, EC 2.3.3.1). Catalysed by citrate synthase: gltA (PSNIH2_12030).
(2) Citrate => Isocitrate. Citrate <=> cis-Aconitate + H2O (R01325, EC 4.2.1.3). Catalysed by aconitate hydratase: PSNIH2_07585; aconitate hydratase 2 / 2-methylisocitrate dehydratase: PSNIH2_14285. Then: Isocitrate <=> cis-Aconitate + H2O (R01900, EC 4.2.1.3). Catalysed by aconitate hydratase: PSNIH2_07585; aconitate hydratase 2 / 2-methylisocitrate dehydratase: PSNIH2_14285. Alternatively: Citrate <=> Isocitrate (R01324, EC 4.2.1.3). Catalysed by aconitate hydratase: PSNIH2_07585; aconitate hydratase 2 / 2-methylisocitrate dehydratase: PSNIH2_14285.
(3) Isocitrate => 2-Oxoglutarate. Isocitrate + NADP+ <=> Oxalosuccinate + NADPH + H+ (R01899, EC 1.1.1.42). Catalysed by isocitrate dehydrogenase: PSNIH2_10055. Then: Oxalosuccinate <=> 2-Oxoglutarate + CO2 (R00268, EC 1.1.1.42). Catalysed by isocitrate dehydrogenase: PSNIH2_10055. Alternatively: Isocitrate + NADP+ <=> 2-Oxoglutarate + CO2 + NADPH + H+ (R00267, EC 1.1.1.42). Catalysed by isocitrate dehydrogenase: PSNIH2_10055.
(4) 2-Oxoglutarate + Enzyme N6-(lipoyl)lysine => [Dihydrolipoyllysine-residue succinyltransferase] S-succinyldihydrolipoyllysine. 2-Oxoglutarate + Thiamin diphosphate <=> 3-Carboxy-1-hydroxypropyl-ThPP + CO2 (R00621, EC 1.2.4.2). Catalysed by 2-oxoglutarate dehydrogenase E1 component: PSNIH2_12005. Then: 3-Carboxy-1-hydroxypropyl-ThPP + Enzyme N6-(lipoyl)lysine <=> [Dihydrolipoyllysine-residue succinyltransferase] S-succinyldihydrolipoyllysine + Thiamin diphosphate (R03316, EC 1.2.4.2). Catalysed by 2-oxoglutarate dehydrogenase E1 component: PSNIH2_12005. Alternatively: 2-Oxoglutarate + Enzyme N6-(lipoyl)lysine <=> [Dihydrolipoyllysine-residue succinyltransferase] S-succinyldihydrolipoyllysine + CO2 (R01700, EC 1.2.4.2). Catalysed by 2-oxoglutarate dehydrogenase E1 component: PSNIH2_12005.
(5) [Dihydrolipoyllysine-residue succinyltransferase] S-succinyldihydrolipoyllysine => Succinyl-CoA + Enzyme N6-(dihydrolipoyl)lysine. Succinyl-CoA + Enzyme N6-(dihydrolipoyl)lysine <=> CoA + [Dihydrolipoyllysine-residue succinyltransferase] S-succinyldihydrolipoyllysine (R02570, EC 2.3.1.61). Catalysed by 2-oxoglutarate dehydrogenase E2 component (dihydrolipoamide succinyltransferase): PSNIH2_12000.
(6) Enzyme N6-(dihydrolipoyl)lysine => Enzyme N6-(lipoyl)lysine. Enzyme N6-(dihydrolipoyl)lysine + NAD+ <=> Enzyme N6-(lipoyl)lysine + NADH + H+ (R07618, EC 1.8.1.4). Catalysed by dihydrolipoyl dehydrogenase: PSNIH2_14305.
(7) Succinyl-CoA <=> Succinate. ATP + Succinate + CoA <=> ADP + Orthophosphate + Succinyl-CoA (R00405, EC 6.2.1.5). Catalysed by succinyl-CoA synthetase alpha subunit: PSNIH2_11990; succinyl-CoA synthetase beta subunit: sucC (PSNIH2_11995).
(8) Succinate <=> Fumarate. Quinone + Succinate <=> Hydroquinone + Fumarate (R02164, EC 1.3.5.1). Catalysed by succinate dehydrogenase flavoprotein subunit: sdhA (PSNIH2_12015); succinate dehydrogenase iron-sulfur subunit: sdhB (PSNIH2_12010); succinate dehydrogenase cytochrome b subunit: PSNIH2_12025; succinate dehydrogenase membrane anchor subunit: sdhD (PSNIH2_12020); succinate dehydrogenase flavoprotein subunit: PSNIH2_00450; succinate dehydrogenase iron-sulfur subunit: PSNIH2_00445; succinate dehydrogenase subunit C: PSNIH2_00440; succinate dehydrogenase subunit D: PSNIH2_00435.
(9) Fumarate <=> (S)-Malate. (S)-Malate <=> Fumarate + H2O (R01082, EC 4.2.1.2). Catalysed by fumarate hydratase, class II: fumC (PSNIH2_08475).
(10) (S)-Malate => Oxaloacetate. (S)-Malate + NAD+ <=> Oxaloacetate + NADH + H+ (R00342, EC 1.1.1.37). Catalysed by malate dehydrogenase: PSNIH2_16080. Alternatively: (S)-Malate + Quinone <=> Oxaloacetate + Hydroquinone (R00361, EC 1.1.5.4). Catalysed by malate dehydrogenase (quinone): PSNIH2_09735, PSNIH2_18135.

Glycine cleavage system (module M00621, complete in this genome):
(1) Glycine + Lipoylprotein <=> [Protein]-S8-aminomethyldihydrolipoyllysine + CO2 (R03425, EC 1.4.4.2). Catalysed by glycine cleavage system P protein (glycine dehydrogenase): PSNIH2_01910.
(2) [Protein]-S8-aminomethyldihydrolipoyllysine + Tetrahydrofolate <=> Dihydrolipoylprotein + 5,10-Methylenetetrahydrofolate + Ammonia (R04125, EC 2.1.2.10). Catalysed by glycine cleavage system T protein (aminomethyltransferase): gcvT (PSNIH2_01900).
(3) Dihydrolipoylprotein => Lipoylprotein. Dihydrolipoylprotein + NAD+ <=> Lipoylprotein + NADH + H+ (R03815, EC 1.8.1.4). Catalysed by dihydrolipoyl dehydrogenase: PSNIH2_14305.
(4) From the substrate of step 2: Glycine + Tetrahydrofolate => Ammonia + 5,10-Methylenetetrahydrofolate. Glycine + Tetrahydrofolate + NAD+ <=> 5,10-Methylenetetrahydrofolate + Ammonia + CO2 + NADH + H+ (R01221, EC 1.4.1.27). Catalysed by glycine cleavage system P protein (glycine dehydrogenase): PSNIH2_01910; dihydrolipoyl dehydrogenase: PSNIH2_14305; glycine cleavage system T protein (aminomethyltransferase): gcvT; glycine cleavage system H protein: PSNIH2_01905.

Serine biosynthesis, glycerate-3P => serine (module M00020, complete in this genome):
(1) 3-Phospho-D-glycerate => 3-Phosphonooxypyruvate. 3-Phospho-D-glycerate + NAD+ <=> 3-Phosphonooxypyruvate + NADH + H+ (R01513, EC 1.1.1.95). Catalysed by D-3-phosphoglycerate dehydrogenase / 2-oxoglutarate reductase: PSNIH2_01865.
(2) 3-Phosphonooxypyruvate => O-Phospho-L-serine. O-Phospho-L-serine + 2-Oxoglutarate <=> 3-Phosphonooxypyruvate + L-Glutamate (R04173, EC 2.6.1.52). Catalysed by phosphoserine aminotransferase: PSNIH2_11040.
(3) O-Phospho-L-serine => L-Serine. O-Phospho-L-serine + H2O <=> L-Serine + Orthophosphate (R00582, EC 3.1.3.3). Catalysed by phosphoserine phosphatase: serB (PSNIH2_14835).

Cysteine biosynthesis, serine => cysteine (module M00021, complete in this genome):
(1) L-Serine => O-Acetyl-L-serine. L-Serine + Acetyl-CoA <=> O-Acetyl-L-serine + CoA (R00586, EC 2.3.1.30). Catalysed by serine O-acetyltransferase: cysE (PSNIH2_16965).
(2) O-Acetyl-L-serine + Hydrogen sulfide => L-Cysteine. O-Acetyl-L-serine + Hydrogen sulfide <=> L-Cysteine + Acetate (R00897, EC 2.5.1.47). Catalysed by cysteine synthase: PSNIH2_03725.

Phosphate acetyltransferase-acetate kinase pathway, acetyl-CoA => acetate (module M00579, complete in this genome):
(1) Acetyl-CoA <=> Acetyl phosphate. Acetyl-CoA + Orthophosphate <=> CoA + Acetyl phosphate (R00230, EC 2.3.1.8). Catalysed by phosphate acetyltransferase: PSNIH2_04245.
(2) Acetyl phosphate <=> Acetate. ATP + Acetate <=> ADP + Acetyl phosphate (R00315, EC 2.7.2.1). Catalysed by acetate kinase: PSNIH2_04250.

Reductive pentose phosphate cycle (Calvin cycle) (module M00165, partly present):
(1) CO2 + D-Ribulose 1,5-bisphosphate => 3-Phospho-D-glycerate. Reaction R00024. No gene is listed for this step.
(2) 3-Phospho-D-glycerate <=> 3-Phospho-D-glyceroyl phosphate. Reaction R01512 (PSNIH2_01830), as in step 7 of module M00001.
(3) 3-Phospho-D-glyceroyl phosphate <=> D-Glyceraldehyde 3-phosphate. Reaction R01061 (PSNIH2_07305), as in step 6 of module M00001.
(4) D-Glyceraldehyde 3-phosphate <=> Glycerone phosphate. Reaction R01015 (PSNIH2_16920), as in step 5 of module M00001.
(5) D-Glyceraldehyde 3-phosphate + Glycerone phosphate <=> D-Fructose 1,6-bisphosphate. Reaction R01068 (PSNIH2_01835, PSNIH2_04945), as in step 4 of module M00001.
(6) D-Fructose 1,6-bisphosphate => D-Fructose 6-phosphate. D-Fructose 1,6-bisphosphate + H2O <=> D-Fructose 6-phosphate + Orthophosphate (R00762, EC 3.1.3.11). Catalysed by fructose-1,6-bisphosphatase II: PSNIH2_16895; fructose-1,6-bisphosphatase I: PSNIH2_00695.
(7) D-Fructose 6-phosphate + D-Glyceraldehyde 3-phosphate <=> D-Erythrose 4-phosphate + D-Xylulose 5-phosphate. Reaction R01067 (PSNIH2_01815, PSNIH2_03620, PSNIH2_04230, PSNIH2_04235, PSNIH2_04890, PSNIH2_04895), as in step 8 of module M00004.
(8) D-Erythrose 4-phosphate + Glycerone phosphate => Sedoheptulose 1,7-bisphosphate. Sedoheptulose 1,7-bisphosphate <=> Glycerone phosphate + D-Erythrose 4-phosphate (R01829, EC 4.1.2.13). Catalysed by fructose-bisphosphate aldolase, class II: PSNIH2_01835; fructose-bisphosphate aldolase, class I: PSNIH2_04945.
(9) From the product of step 7: D-Erythrose 4-phosphate + D-Fructose 6-phosphate <=> Sedoheptulose 7-phosphate + D-Glyceraldehyde 3-phosphate. Reaction R08575 (PSNIH2_03625, PSNIH2_14735), as in step 7 of module M00004.
(10) From the product of step 8: Sedoheptulose 1,7-bisphosphate => Sedoheptulose 7-phosphate. Reaction R01845. No gene is listed for this step.
(11) Sedoheptulose 7-phosphate + D-Glyceraldehyde 3-phosphate <=> D-Ribose 5-phosphate + D-Xylulose 5-phosphate. Reaction R01641 (PSNIH2_01815, PSNIH2_03620, PSNIH2_04230, PSNIH2_04235, PSNIH2_04890, PSNIH2_04895), as in step 6 of module M00004.
(12) D-Ribose 5-phosphate <=> D-Ribulose 5-phosphate. Reaction R01056 (PSNIH2_01860), as in step 5 of module M00004.
(13) From the product of step 11: D-Xylulose 5-phosphate <=> D-Ribulose 5-phosphate. Reaction R01529 (PSNIH2_18935), as in step 4 of module M00004.
(14) D-Ribulose 5-phosphate => D-Ribulose 1,5-bisphosphate. ATP + D-Ribulose 5-phosphate <=> ADP + D-Ribulose 1,5-bisphosphate (R01523, EC 2.7.1.19). Catalysed by phosphoribulokinase: PSNIH2_19010.

Semi-phosphorylative Entner-Doudoroff pathway, gluconate => glycerate-3P (module M00308, partly present):
(1) D-Gluconic acid => 2-Dehydro-3-deoxy-D-gluconate. Reaction R01538. No gene is listed for this step.
(2) 2-Dehydro-3-deoxy-D-gluconate => 2-Dehydro-3-deoxy-6-phospho-D-gluconate. ATP + 2-Dehydro-3-deoxy-D-gluconate <=> ADP + 2-Dehydro-3-deoxy-6-phospho-D-gluconate (R01541, EC 2.7.1.45). Catalysed by 2-dehydro-3-deoxygluconokinase: PSNIH2_17670, PSNIH2_18045.
(3) 2-Dehydro-3-deoxy-6-phospho-D-gluconate <=> D-Glyceraldehyde 3-phosphate + Pyruvate (R05605, EC 4.1.2.14). Catalysed by 2-dehydro-3-deoxyphosphogluconate aldolase / (4S)-4-hydroxy-2-oxoglutarate aldolase: PSNIH2_06460.
(4) D-Glyceraldehyde 3-phosphate <=> 3-Phospho-D-glyceroyl phosphate. Reaction R01061 (PSNIH2_07305), as in step 6 of module M00001.
(5) 3-Phospho-D-glyceroyl phosphate <=> 3-Phospho-D-glycerate. Reaction R01512 (PSNIH2_01830), as in step 7 of module M00001.

C4-dicarboxylic acid cycle, phosphoenolpyruvate carboxykinase type (module M00170, partly present):
(1) Phosphoenolpyruvate => Oxaloacetate. Orthophosphate + Oxaloacetate <=> H2O + Phosphoenolpyruvate + CO2 (R00345, EC 4.1.1.31). Catalysed by phosphoenolpyruvate carboxylase: PSNIH2_16810.
(2) Oxaloacetate <=> L-Aspartate. Reaction R00355. No gene is listed for this step.
(3) L-Aspartate <=> Oxaloacetate. Reaction R00355. No gene is listed for this step.
(4) Oxaloacetate => Phosphoenolpyruvate. ATP + Oxaloacetate <=> ADP + Phosphoenolpyruvate + CO2 (R00341, EC 4.1.1.49). Catalysed by phosphoenolpyruvate carboxykinase (ATP): PSNIH2_18855.

Further reactions:
- Acetyl-CoA => Malonyl-CoA. ATP + Acetyl-CoA + HCO3- <=> ADP + Orthophosphate + Malonyl-CoA (R00742, EC 6.4.1.2). Catalysed by acetyl-CoA carboxylase, biotin carboxylase subunit: PSNIH2_16200; acetyl-CoA carboxylase carboxyl transferase subunit alpha: PSNIH2_13945; acetyl-CoA carboxylase carboxyl transferase subunit beta: PSNIH2_04125; acetyl-CoA carboxylase biotin carboxyl carrier protein: PSNIH2_16195.
- 3-Hydroxypropionyl-CoA => Propenoyl-CoA. 3-Hydroxypropionyl-CoA <=> Propenoyl-CoA + H2O (R03045, EC 4.2.1.17). Catalysed by 3-hydroxyacyl-CoA dehydrogenase / enoyl-CoA hydratase / 3-hydroxybutyryl-CoA epimerase: fadJ (PSNIH2_04020); 3-hydroxyacyl-CoA dehydrogenase / enoyl-CoA hydratase / 3-hydroxybutyryl-CoA epimerase / enoyl-CoA isomerase: fadB (PSNIH2_16310).
- Crotonoyl-CoA <=> (S)-3-Hydroxybutanoyl-CoA. (S)-3-Hydroxybutanoyl-CoA <=> Crotonoyl-CoA + H2O (R03026, EC 4.2.1.17). Catalysed by 3-hydroxyacyl-CoA dehydrogenase / enoyl-CoA hydratase / 3-hydroxybutyryl-CoA epimerase: fadJ; 3-hydroxyacyl-CoA dehydrogenase / enoyl-CoA hydratase / 3-hydroxybutyryl-CoA epimerase / enoyl-CoA isomerase: fadB.
- (S)-3-Hydroxybutanoyl-CoA <=> Acetoacetyl-CoA. (S)-3-Hydroxybutanoyl-CoA + NAD+ <=> Acetoacetyl-CoA + NADH + H+ (R01975, EC 1.1.1.35). Catalysed by 3-hydroxyacyl-CoA dehydrogenase / enoyl-CoA hydratase / 3-hydroxybutyryl-CoA epimerase: fadJ; 3-hydroxyacyl-CoA dehydrogenase / enoyl-CoA hydratase / 3-hydroxybutyryl-CoA epimerase / enoyl-CoA isomerase: fadB.
- Pyruvate => Phosphoenolpyruvate. ATP + Pyruvate + H2O <=> AMP + Phosphoenolpyruvate + Orthophosphate (R00199, EC 2.7.9.2). Catalysed by pyruvate, water dikinase: PSNIH2_08820.
- Hydrogen peroxide => Oxygen. 2 Hydrogen peroxide <=> Oxygen + 2 H2O (R00009, EC 1.11.1.6). Catalysed by catalase: PSNIH2_04405, katE (PSNIH2_08990), PSNIH2_09300.
- Glycine => L-Serine. 5,10-Methylenetetrahydrofolate + Glycine + H2O <=> Tetrahydrofolate + L-Serine (R00945, EC 2.1.2.1). Catalysed by glycine hydroxymethyltransferase: PSNIH2_03115.
- (S)-Malate <=> Pyruvate. (S)-Malate + NAD+ <=> Pyruvate + CO2 + NADH + H+ (R00214, EC 1.1.1.38). Catalysed by malate dehydrogenase (oxaloacetate-decarboxylating): PSNIH2_04775.
- Acetate => Acetyl-CoA. ATP + Acetate + CoA <=> AMP + Diphosphate + Acetyl-CoA (R00235, EC 6.2.1.1). Catalysed by acetyl-CoA synthetase: PSNIH2_00165.
- 10-Formyltetrahydrofolate => 5,10-Methenyltetrahydrofolate. 5,10-Methenyltetrahydrofolate + H2O <=> 10-Formyltetrahydrofolate + H+ (R01655, EC 3.5.4.9). Catalysed by methylenetetrahydrofolate dehydrogenase (NADP+) / methenyltetrahydrofolate cyclohydrolase: PSNIH2_12395.
- 5,10-Methenyltetrahydrofolate => 5,10-Methylenetetrahydrofolate. 5,10-Methylenetetrahydrofolate + NADP+ <=> 5,10-Methenyltetrahydrofolate + NADPH (R01220, EC 1.5.1.5). Catalysed by methylenetetrahydrofolate dehydrogenase (NADP+) / methenyltetrahydrofolate cyclohydrolase: PSNIH2_12395.
- 5,10-Methylenetetrahydrofolate => 5-Methyltetrahydrofolate. 5-Methyltetrahydrofolate + NAD+ <=> 5,10-Methylenetetrahydrofolate + NADH + H+ (R07168, EC 1.5.1.54). Catalysed by methylenetetrahydrofolate reductase (NADH): metF (PSNIH2_16820).
- 3-Oxopropanoate => Acetyl-CoA. 3-Oxopropanoate + CoA + NAD+ <=> Acetyl-CoA + CO2 + NADH + H+ (R00705, EC 1.2.1.18, 1.2.1.27). Catalysed by malonate-semialdehyde dehydrogenase (acetylating) / methylmalonate-semialdehyde dehydrogenase: PSNIH2_18540.
- 3-Oxopropanoate => Acetyl-CoA. 3-Oxopropanoate + CoA + NADP+ <=> Acetyl-CoA + CO2 + NADPH + H+ (R00706, EC 1.2.1.18). Catalysed by malonate-semialdehyde dehydrogenase (acetylating) / methylmalonate-semialdehyde dehydrogenase: PSNIH2_18540.
- (S)-Malate <=> Pyruvate + CO2. (S)-Malate + NADP+ <=> Pyruvate + CO2 + NADPH + H+ (R00216, EC 1.1.1.40). Catalysed by malate dehydrogenase (oxaloacetate-decarboxylating)(NADP+): PSNIH2_03630.
- D-Ribose 5-phosphate <=> 5-Phospho-alpha-D-ribose 1-diphosphate. ATP + D-Ribose 5-phosphate <=> AMP + 5-Phospho-alpha-D-ribose 1-diphosphate (R01049, EC 2.7.6.1). Catalysed by ribose-phosphate pyrophosphokinase: PSNIH2_09210.
- 2-Oxoglutarate <=> L-Glutamate. L-Glutamate + NADP+ + H2O <=> 2-Oxoglutarate + Ammonia + NADPH + H+ (R00248, EC 1.4.1.3). Catalysed by glutamate dehydrogenase (NAD(P)+): PSNIH2_09650.
- (Z)-But-2-ene-1,2,3-tricarboxylate <=> (2S,3R)-3-Hydroxybutane-1,2,3-tricarboxylate. (2S,3R)-3-Hydroxybutane-1,2,3-tricarboxylate <=> (Z)-But-2-ene-1,2,3-tricarboxylate + H2O (R04425, EC 4.2.1.99). Catalysed by aconitate hydratase 2 / 2-methylisocitrate dehydratase: PSNIH2_14285; aconitate hydratase A / 2-methylisocitrate dehydratase: PSNIH2_07585.
- Pyruvate => Acetyl-CoA. Pyruvate + CoA + NAD+ <=> Acetyl-CoA + CO2 + NADH + H+ (R00209, EC 1.2.1.104). Catalysed by pyruvate dehydrogenase E1 component: aceE (PSNIH2_14315); dihydrolipoyl dehydrogenase: PSNIH2_14305; pyruvate dehydrogenase E2 component (dihydrolipoyllysine-residue acetyltransferase): aceF (PSNIH2_14310).
- 2-Oxoglutarate => Succinyl-CoA. 2-Oxoglutarate + CoA + NAD+ <=> Succinyl-CoA + CO2 + NADH + H+ (R08549, EC 1.2.1.105). Catalysed by 2-oxoglutarate dehydrogenase E1 component: PSNIH2_12005; dihydrolipoyl dehydrogenase: PSNIH2_14305; 2-oxoglutarate dehydrogenase E2 component (dihydrolipoamide succinyltransferase): PSNIH2_12000.
- alpha-D-Glucose 6-phosphate <=> beta-D-Fructose 6-phosphate (R02740, EC 5.3.1.9). Catalysed by glucose-6-phosphate isomerase: pgi.
- L-Serine => Ammonia + Pyruvate. L-Serine <=> Pyruvate + Ammonia (R00220, EC 4.3.1.17, 4.3.1.19). Catalysed by L-serine dehydratase: PSNIH2_07145; threonine dehydratase: PSNIH2_16670.
- Formate => CO2. Formate + NAD+ <=> H+ + CO2 + NADH (R00519, EC 1.17.1.9). Catalysed by formate dehydrogenase major subunit: PSNIH2_08920; formate dehydrogenase iron-sulfur subunit: PSNIH2_17865; formate dehydrogenase subunit gamma: PSNIH2_17860.
- D-Gluconic acid => 6-Phospho-D-gluconate. ATP + D-Gluconic acid <=> ADP + 6-Phospho-D-gluconate (R01737, EC 2.7.1.12). Catalysed by gluconokinase: idnK (PSNIH2_11555), gntK (PSNIH2_18720).
- Formaldehyde => Formate. S-Formylglutathione + H2O <=> Formate + Glutathione (R00527, EC 3.1.2.12). Catalysed by S-formylglutathione hydrolase: PSNIH2_04720, PSNIH2_22365.
- Formaldehyde => Formate. Formaldehyde + NAD+ + H2O <=> Formate + NADH + H+ (R00604, EC 1.2.1.46). Catalysed by glutathione-independent formaldehyde dehydrogenase: PSNIH2_09270, PSNIH2_21470.
- Formaldehyde => Formate. S-(Hydroxymethyl)glutathione + NAD+ <=> S-Formylglutathione + NADH + H+ (R06983, EC 1.1.1.284). Catalysed by S-(hydroxymethyl)glutathione dehydrogenase / alcohol dehydrogenase: PSNIH2_04725, PSNIH2_22355.

Modules complete in this genome:
- Serine biosynthesis, glycerate-3P => serine (M00020)
- Cysteine biosynthesis, serine => cysteine (M00021)
- Citrate cycle, first carbon oxidation, oxaloacetate => 2-oxoglutarate (M00010)
- Citrate cycle, second carbon oxidation, 2-oxoglutarate => oxaloacetate (M00011)
- Glycolysis, core module involving three-carbon compounds (M00002)
- Pentose phosphate pathway (Pentose phosphate cycle) (M00004)
- PRPP biosynthesis, ribose-5P => PRPP (M00005)
- Pentose phosphate pathway, oxidative phase, glucose-6P => ribulose-5P (M00006)
- Glycolysis (Embden-Meyerhof pathway), glucose => pyruvate (M00001)
- Pentose phosphate pathway, non-oxidative phase, fructose-6P => ribose-5P (M00007)
- Citrate cycle (TCA cycle, Krebs cycle) (M00009)
- Glycine cleavage system (M00621)
- Phosphate acetyltransferase-acetate kinase pathway, acetyl-CoA => acetate (M00579)
- CAM (Crassulacean acid metabolism), dark (M00168)
- Pyruvate oxidation, pyruvate => acetyl-CoA (M00307)
